A KEGG organism pathway
Organism: Neorhizobium galegae bv. orientalis HAMBI 540 (Prokaryotes > Bacteria > Alphaproteobacteria > Neorhizobium)
Projected from a reference pathway through KEGG orthologs, so not all of it need apply to this organism.

## Reaction sequence 1
1. L-Glutamate => L-Glutamyl 5-phosphate. ATP + L-Glutamate <=> ADP + L-Glutamyl 5-phosphate (R00239, EC 2.7.2.11). Catalysed by glutamate 5-kinase: RG540_CH39900.
2. L-Glutamyl 5-phosphate => L-Glutamate 5-semialdehyde. L-Glutamate 5-semialdehyde + Orthophosphate + NADP+ <=> L-Glutamyl 5-phosphate + NADPH + H+ (R03313, EC 1.2.1.41). Catalysed by glutamate-5-semialdehyde dehydrogenase: RG540_CH39910.
3. L-Glutamate 5-semialdehyde <=> (S)-1-Pyrroline-5-carboxylate. L-Glutamate 5-semialdehyde <=> (S)-1-Pyrroline-5-carboxylate + H2O (R03314). Non-enzymatic.
4. (S)-1-Pyrroline-5-carboxylate <=> L-Proline. L-Proline + NADP+ <=> (S)-1-Pyrroline-5-carboxylate + NADPH + H+ (R01251, EC 1.5.1.2). Catalysed by pyrroline-5-carboxylate reductase: proC (RG540_CH25020).

## Reaction sequence 2
1. L-Arginine => L-Ornithine. L-Arginine + H2O <=> L-Ornithine + Urea (R00551, EC 3.5.3.1). Catalysed by arginase: RG540_PA08700.
2. L-Ornithine => Putrescine. L-Ornithine <=> Putrescine + CO2 (R00670, EC 4.1.1.17). Catalysed by ornithine decarboxylase: RG540_CH31680.

## Reaction sequence 3
1. L-Proline => (S)-1-Pyrroline-5-carboxylate. L-Proline + Quinone <=> (S)-1-Pyrroline-5-carboxylate + Hydroquinone (R01253, EC 1.5.5.2). Catalysed by RHH-type transcriptional regulator, proline utilization regulon repressor / proline dehydrogenase / delta 1-pyrroline-5-carboxylate dehydrogenase: RG540_CH25790.
2. (S)-1-Pyrroline-5-carboxylate <=> L-Glutamate 5-semialdehyde. L-Glutamate 5-semialdehyde <=> (S)-1-Pyrroline-5-carboxylate + H2O (R03314). Non-enzymatic.
3. L-Glutamate 5-semialdehyde => L-Glutamate. L-Glutamate 5-semialdehyde + NADP+ + H2O <=> L-Glutamate + NADPH + H+ (R13148, EC 1.2.1.88). Catalysed by RHH-type transcriptional regulator, proline utilization regulon repressor / proline dehydrogenase / delta 1-pyrroline-5-carboxylate dehydrogenase: RG540_CH25790.

## Reaction sequence 4 (genes listed for only part of it)
1. Putrescine => gamma-L-Glutamylputrescine. Reaction R07414. No gene is listed for this step.
2. gamma-L-Glutamylputrescine => gamma-Glutamyl-gamma-aminobutyraldehyde. gamma-L-Glutamylputrescine + H2O + Oxygen <=> gamma-Glutamyl-gamma-aminobutyraldehyde + Ammonia + Hydrogen peroxide (R07415, EC 1.4.3.-). Catalysed by gamma-glutamylputrescine oxidase: RG540_CH02230, RG540_CH02650.
3. gamma-Glutamyl-gamma-aminobutyraldehyde => 4-(L-gamma-Glutamylamino)butanoate. gamma-Glutamyl-gamma-aminobutyraldehyde + NAD+ + H2O <=> 4-(L-gamma-Glutamylamino)butanoate + NADH + H+ (R07417, EC 1.2.1.99). Catalysed by 4-(gamma-glutamylamino)butanal dehydrogenase: RG540_PA12490. Alternatively: gamma-Glutamyl-gamma-aminobutyraldehyde + NADP+ + H2O <=> 4-(L-gamma-Glutamylamino)butanoate + NADPH + H+ (R07418, EC 1.2.1.99). Catalysed by 4-(gamma-glutamylamino)butanal dehydrogenase: RG540_PA12490.
4. 4-(L-gamma-Glutamylamino)butanoate => 4-Aminobutanoate. Reaction R07419. No gene is listed for this step.

## Reaction sequence 5 (genes listed for only part of it)
1. Putrescine => N-Acetylputrescine. Reaction R01156. No gene is listed for this step.
2. N-Acetylputrescine => N4-Acetylaminobutanal. N-Acetylputrescine + H2O + Oxygen <=> N4-Acetylaminobutanal + Ammonia + Hydrogen peroxide (R04025, EC 1.4.3.4). Catalysed by monoamine oxidase: RG540_PA03170.
3. N4-Acetylaminobutanal => 4-Acetamidobutanoate. N4-Acetylaminobutanal + NAD+ + H2O <=> 4-Acetamidobutanoate + NADH + H+ (R05050, EC 1.2.1.3). Catalysed by aldehyde dehydrogenase (NAD+): RG540_PA08390, RG540_CH19430, RG540_CH28640.
4. 4-Acetamidobutanoate => 4-Aminobutanoate. Reaction R01987. No gene is listed for this step.

## Further reactions
* Agmatine => Putrescine. Agmatine + H2O <=> Putrescine + Urea (R01157, EC 3.5.3.11). Catalysed by agmatinase: RG540_CH11600.
* (S)-1-Pyrroline-5-carboxylate <=> L-Proline. L-Proline + NAD+ <=> (S)-1-Pyrroline-5-carboxylate + NADH + H+ (R01248, EC 1.5.1.2). Catalysed by pyrroline-5-carboxylate reductase: proC.
* 4-Guanidinobutanamide => 4-Guanidinobutanoate. 4-Guanidinobutanamide + H2O <=> 4-Guanidinobutanoate + Ammonia (R03180, EC 3.5.1.4). Catalysed by amidase: RG540_CH32770.
* L-Arginine => 5-Guanidino-2-oxopentanoate. L-Arginine + Pyruvate <=> 5-Guanidino-2-oxopentanoate + L-Alanine (R08197, EC 2.6.1.84). Catalysed by arginine:pyruvate transaminase: RG540_CH33690.
* 4-Aminobutyraldehyde => 4-Aminobutanoate. 4-Aminobutyraldehyde + NADP+ + H2O <=> 4-Aminobutanoate + NADPH + H+ (R01986, EC 1.2.1.3). Catalysed by aldehyde dehydrogenase (NAD+): RG540_PA08390, RG540_CH19430, RG540_CH28640.
* 4-Aminobutyraldehyde => 4-Aminobutanoate. 4-Aminobutyraldehyde + NAD+ + H2O <=> 4-Aminobutanoate + NADH + H+ (R02549, EC 1.2.1.3). Catalysed by aldehyde dehydrogenase (NAD+): RG540_PA08390, RG540_CH19430, RG540_CH28640.
* Putrescine => 4-Aminobutyraldehyde. Putrescine + Pyruvate <=> 4-Aminobutyraldehyde + L-Alanine (R08714, EC 2.6.1.113). Catalysed by putrescine---pyruvate transaminase: RG540_CH09280, y4uB (RG540_PA08450).
* Creatinine <=> Creatine. Creatinine + H2O <=> Creatine (R01884, EC 3.5.2.10). Catalysed by creatinine amidohydrolase: RG540_CH23120, RG540_CH31540, RG540_CH28510, RG540_CH41170, RG540_PA04470, RG540_PA07990.
* Creatinine => N-Methylhydantoin. Creatinine + H2O <=> N-Methylhydantoin + Ammonia (R02922, EC 3.5.4.21). Catalysed by cytosine/creatinine deaminase: RG540_CH28560.
* N-Methylhydantoin <=> N-Carbamoylsarcosine. ATP + N-Methylhydantoin + 2 H2O <=> ADP + Orthophosphate + N-Carbamoylsarcosine (R03187, EC 3.5.2.14). Catalysed by N-methylhydantoinase A: RG540_PA08570, RG540_PA09230, RG540_PA06650, RG540_PA11180, RG540_CH26630, RG540_PA14520; N-methylhydantoinase B: RG540_PA08560, RG540_PA09240, RG540_PA06660, RG540_PA11170, RG540_CH26620, RG540_PA14510.
* L-Glutamate 5-semialdehyde => L-Glutamate. L-Glutamate 5-semialdehyde + NAD+ + H2O <=> L-Glutamate + NADH + H+ (R00245, EC 1.2.1.88). Catalysed by RHH-type transcriptional regulator, proline utilization regulon repressor / proline dehydrogenase / delta 1-pyrroline-5-carboxylate dehydrogenase: RG540_CH25790.
* (S)-1-Pyrroline-5-carboxylate => L-Glutamate. (S)-1-Pyrroline-5-carboxylate + NAD+ + 2 H2O <=> L-Glutamate + NADH + H+ (R00707, EC 1.2.1.88). Catalysed by RHH-type transcriptional regulator, proline utilization regulon repressor / proline dehydrogenase / delta 1-pyrroline-5-carboxylate dehydrogenase: RG540_CH25790.
* L-1-Pyrroline-3-hydroxy-5-carboxylate => Hydroxyproline. Hydroxyproline + NAD+ <=> L-1-Pyrroline-3-hydroxy-5-carboxylate + NADH + H+ (R03291, EC 1.5.1.2). Catalysed by pyrroline-5-carboxylate reductase: proC.
* L-1-Pyrroline-3-hydroxy-5-carboxylate => Hydroxyproline. Hydroxyproline + NADP+ <=> L-1-Pyrroline-3-hydroxy-5-carboxylate + NADPH + H+ (R03293, EC 1.5.1.2). Catalysed by pyrroline-5-carboxylate reductase: proC.
* L-4-Hydroxyglutamate semialdehyde => L-erythro-4-Hydroxyglutamate. L-erythro-4-Hydroxyglutamate + NADH + H+ <=> L-4-Hydroxyglutamate semialdehyde + NAD+ + H2O (R05051, EC 1.2.1.88). Catalysed by RHH-type transcriptional regulator, proline utilization regulon repressor / proline dehydrogenase / delta 1-pyrroline-5-carboxylate dehydrogenase: RG540_CH25790.
* L-erythro-4-Hydroxyglutamate => (4R)-4-Hydroxy-2-oxoglutarate. L-erythro-4-Hydroxyglutamate + 2-Oxoglutarate <=> (4R)-4-Hydroxy-2-oxoglutarate + L-Glutamate (R05052, EC 2.6.1.1). Catalysed by aspartate aminotransferase: RG540_CH24910, RG540_PA02440, RG540_CH26650, RG540_CH34140.
* L-erythro-4-Hydroxyglutamate => (4R)-4-Hydroxy-2-oxoglutarate. D-Aspartate + (4R)-4-Hydroxy-2-oxoglutarate <=> Oxaloacetate + L-erythro-4-Hydroxyglutamate (R05053, EC 2.6.1.21). Catalysed by D-alanine transaminase: RG540_CH19590, RG540_CH16170.
* L-1-Pyrroline-3-hydroxy-5-carboxylate => L-erythro-4-Hydroxyglutamate. L-1-Pyrroline-3-hydroxy-5-carboxylate + NAD+ + 2 H2O <=> L-erythro-4-Hydroxyglutamate + NADH + H+ (R04444, EC 1.2.1.88). Catalysed by RHH-type transcriptional regulator, proline utilization regulon repressor / proline dehydrogenase / delta 1-pyrroline-5-carboxylate dehydrogenase: RG540_CH25790.
* L-1-Pyrroline-3-hydroxy-5-carboxylate => L-erythro-4-Hydroxyglutamate. L-1-Pyrroline-3-hydroxy-5-carboxylate + NADP+ + 2 H2O <=> L-erythro-4-Hydroxyglutamate + NADPH + H+ (R04445, EC 1.2.1.88). Catalysed by RHH-type transcriptional regulator, proline utilization regulon repressor / proline dehydrogenase / delta 1-pyrroline-5-carboxylate dehydrogenase: RG540_CH25790.
* L-Ornithine <=> L-Proline. L-Ornithine <=> L-Proline + Ammonia (R00671, EC 4.3.1.12). Catalysed by ornithine cyclodeaminase: RG540_PA08710.
* Peptide => L-Proline. Peptide + H2O <=> L-Proline + Peptide (R00135, EC 3.4.11.5). Catalysed by proline iminopeptidase: RG540_PA06500, RG540_CH07770, RG540_CH10200, RG540_PA12230.

This pathway is Arginine and proline metabolism - Neorhizobium galegae bv. orientalis HAMBI 540.
KEGG pathway ngg00330
Class: Metabolism > Amino acid metabolism

## Modules complete in this genome
* Polyamine biosynthesis, arginine => ornithine => putrescine (M00134)
* Proline biosynthesis, glutamate => proline (M00015)
* Proline degradation, proline => glutamate (M00970)
